A KEGG organism pathway
Organism: Lactobacillus helveticus H9 (Prokaryotes > Bacteria > Bacilli > Lactobacillus)
Projected from a reference pathway through KEGG orthologs, so not all of it need apply to this organism.

Reaction sequence 1
Step 1: Dimethylallyl diphosphate + Isopentenyl diphosphate => Geranyl diphosphate. Dimethylallyl diphosphate + Isopentenyl diphosphate <=> Diphosphate + Geranyl diphosphate (R01658, EC 2.5.1.1). Catalysed by geranylgeranyl diphosphate synthase, type II: ispA (LBH_1172).
Step 2: Geranyl diphosphate + Isopentenyl diphosphate => trans,trans-Farnesyl diphosphate. Geranyl diphosphate + Isopentenyl diphosphate <=> Diphosphate + trans,trans-Farnesyl diphosphate (R02003, EC 2.5.1.10). Catalysed by geranylgeranyl diphosphate synthase, type II: ispA.
Step 3: trans,trans-Farnesyl diphosphate + Isopentenyl diphosphate => Geranylgeranyl diphosphate. trans,trans-Farnesyl diphosphate + Isopentenyl diphosphate <=> Diphosphate + Geranylgeranyl diphosphate (R02061, EC 2.5.1.29). Catalysed by geranylgeranyl diphosphate synthase, type II: ispA.

Reaction sequence 2 (genes listed for only part of it)
Step 1: Acetyl-CoA <=> Acetoacetyl-CoA. 2 Acetyl-CoA <=> CoA + Acetoacetyl-CoA (R00238, EC 2.3.1.9). Catalysed by acetyl-CoA C-acetyltransferase: LBH_0530.
Step 2: Acetoacetyl-CoA + Acetyl-CoA => (S)-3-Hydroxy-3-methylglutaryl-CoA. (S)-3-Hydroxy-3-methylglutaryl-CoA + CoA <=> Acetyl-CoA + H2O + Acetoacetyl-CoA (R01978, EC 2.3.3.10). Catalysed by hydroxymethylglutaryl-CoA synthase: LBH_0532.
Step 3: (S)-3-Hydroxy-3-methylglutaryl-CoA => (R)-Mevalonate. Reaction R02082. No gene is listed for this step.
Step 4: (R)-Mevalonate => (R)-5-Phosphomevalonate. ATP + (R)-Mevalonate <=> ADP + (R)-5-Phosphomevalonate (R02245, EC 2.7.1.36). Catalysed by mevalonate kinase: LBH_1041.
Step 5: (R)-5-Phosphomevalonate => (R)-5-Diphosphomevalonate. ATP + (R)-5-Phosphomevalonate <=> ADP + (R)-5-Diphosphomevalonate (R03245, EC 2.7.4.2). Catalysed by phosphomevalonate kinase: LBH_1043.
Step 6: (R)-5-Diphosphomevalonate => Isopentenyl diphosphate. ATP + (R)-5-Diphosphomevalonate <=> ADP + Orthophosphate + Isopentenyl diphosphate + CO2 (R01121, EC 4.1.1.33). Catalysed by diphosphomevalonate decarboxylase: LBH_1042.
Step 7: Isopentenyl diphosphate <=> Dimethylallyl diphosphate (R01123, EC 5.3.3.2). Catalysed by isopentenyl-diphosphate Delta-isomerase: LBH_1044.

Further reactions
- (S)-3-Hydroxy-3-methylglutaryl-CoA <=> (R)-Mevalonate. (R)-Mevalonate + CoA + 2 NAD+ <=> (S)-3-Hydroxy-3-methylglutaryl-CoA + 2 NADH + 2 H+ (R02081, EC 1.1.1.88). Catalysed by hydroxymethylglutaryl-CoA reductase: LBH_0531.
- trans,trans-Farnesyl diphosphate => di-trans,poly-cis-Undecaprenyl diphosphate. trans,trans-Farnesyl diphosphate + 8 Isopentenyl diphosphate <=> di-trans,poly-cis-Undecaprenyl diphosphate + 8 Diphosphate (R06447, EC 2.5.1.31). Catalysed by undecaprenyl diphosphate synthase: LBH_1113.

The pathway described above: Terpenoid backbone biosynthesis - Lactobacillus helveticus H9
KEGG pathway lhh00900
Class: Metabolism > Metabolism of terpenoids and polyketides

Modules complete in this genome
- C10-C20 isoprenoid biosynthesis, bacteria (M00364)
